A KEGG organism pathway
Organism: Fibrobacter succinogenes (Prokaryotes > Bacteria > Fibrobacterota > Fibrobacter)
Derived from the reference map by orthology, which does not show that the pathway is active here.

## Reaction sequence 1
1. Pyruvate => (S)-2-Acetolactate. (S)-2-Acetolactate + CO2 <=> 2 Pyruvate (R00226, EC 2.2.1.6). Catalysed by acetolactate synthase I/II/III large subunit: Fisuc_2715, Fisuc_2831; acetolactate synthase I/III small subunit: Fisuc_2714.
2. (S)-2-Acetolactate <=> 3-Hydroxy-3-methyl-2-oxobutanoic acid (R05071, EC 1.1.1.86). Catalysed by ketol-acid reductoisomerase: Fisuc_0313.
3. 3-Hydroxy-3-methyl-2-oxobutanoic acid => (R)-2,3-Dihydroxy-3-methylbutanoate. (R)-2,3-Dihydroxy-3-methylbutanoate + NADP+ <=> 3-Hydroxy-3-methyl-2-oxobutanoic acid + NADPH + H+ (R04440, EC 1.1.1.86). Catalysed by ketol-acid reductoisomerase: Fisuc_0313.
  Alternative to steps 2-3: (S)-2-Acetolactate => (R)-2,3-Dihydroxy-3-methylbutanoate. (R)-2,3-Dihydroxy-3-methylbutanoate + NADP+ <=> (S)-2-Acetolactate + NADPH + H+ (R04439, EC 1.1.1.86). Catalysed by ketol-acid reductoisomerase: Fisuc_0313.
4. (R)-2,3-Dihydroxy-3-methylbutanoate => 3-Methyl-2-oxobutanoic acid. (R)-2,3-Dihydroxy-3-methylbutanoate <=> 3-Methyl-2-oxobutanoic acid + H2O (R04441, EC 4.2.1.9). Catalysed by dihydroxy-acid dehydratase: Fisuc_0372.
5. 3-Methyl-2-oxobutanoic acid <=> L-Valine. L-Valine + 2-Oxoglutarate <=> 3-Methyl-2-oxobutanoic acid + L-Glutamate (R01214, EC 2.6.1.42). Catalysed by branched-chain amino acid aminotransferase: Fisuc_0649.
6. New starting compound: 2-Oxobutanoate => (S)-2-Aceto-2-hydroxybutanoate. Pyruvate + 2-Oxobutanoate <=> (S)-2-Aceto-2-hydroxybutanoate + CO2 (R08648, EC 2.2.1.6). Catalysed by acetolactate synthase I/II/III large subunit: Fisuc_2715, Fisuc_2831; acetolactate synthase I/III small subunit: Fisuc_2714.
7. (S)-2-Aceto-2-hydroxybutanoate <=> (R)-3-Hydroxy-3-methyl-2-oxopentanoate (R05069, EC 1.1.1.86). Catalysed by ketol-acid reductoisomerase: Fisuc_0313.
8. (R)-3-Hydroxy-3-methyl-2-oxopentanoate => (R)-2,3-Dihydroxy-3-methylpentanoate. (R)-2,3-Dihydroxy-3-methylpentanoate + NADP+ <=> (R)-3-Hydroxy-3-methyl-2-oxopentanoate + NADPH + H+ (R05068, EC 1.1.1.86). Catalysed by ketol-acid reductoisomerase: Fisuc_0313.
9. (R)-2,3-Dihydroxy-3-methylpentanoate => (S)-3-Methyl-2-oxopentanoic acid. (R)-2,3-Dihydroxy-3-methylpentanoate <=> (S)-3-Methyl-2-oxopentanoic acid + H2O (R05070, EC 4.2.1.9). Catalysed by dihydroxy-acid dehydratase: Fisuc_0372.
10. (S)-3-Methyl-2-oxopentanoic acid <=> L-Isoleucine. L-Isoleucine + 2-Oxoglutarate <=> (S)-3-Methyl-2-oxopentanoic acid + L-Glutamate (R02199, EC 2.6.1.42). Catalysed by branched-chain amino acid aminotransferase: Fisuc_0649.

## Reaction sequence 2
1. L-Aspartate => 4-Phospho-L-aspartate. ATP + L-Aspartate <=> ADP + 4-Phospho-L-aspartate (R00480, EC 2.7.2.4). Catalysed by aspartate kinase: Fisuc_1374.
2. 4-Phospho-L-aspartate => L-Aspartate 4-semialdehyde. L-Aspartate 4-semialdehyde + Orthophosphate + NADP+ <=> 4-Phospho-L-aspartate + NADPH + H+ (R02291, EC 1.2.1.11). Catalysed by aspartate-semialdehyde dehydrogenase: Fisuc_2964.
3. L-Aspartate 4-semialdehyde => (2S,4S)-4-Hydroxy-2,3,4,5-tetrahydrodipicolinate. L-Aspartate 4-semialdehyde + Pyruvate <=> (2S,4S)-4-Hydroxy-2,3,4,5-tetrahydrodipicolinate + H2O (R10147, EC 4.3.3.7). Catalysed by 4-hydroxy-tetrahydrodipicolinate synthase: Fisuc_0360.
4. (2S,4S)-4-Hydroxy-2,3,4,5-tetrahydrodipicolinate => 2,3,4,5-Tetrahydrodipicolinate. 2,3,4,5-Tetrahydrodipicolinate + NAD+ + H2O <=> (2S,4S)-4-Hydroxy-2,3,4,5-tetrahydrodipicolinate + NADH + H+ (R04198, EC 1.17.1.8). Catalysed by 4-hydroxy-tetrahydrodipicolinate reductase: Fisuc_2986. Alternatively: 2,3,4,5-Tetrahydrodipicolinate + NADP+ + H2O <=> (2S,4S)-4-Hydroxy-2,3,4,5-tetrahydrodipicolinate + NADPH + H+ (R04199, EC 1.17.1.8). Catalysed by 4-hydroxy-tetrahydrodipicolinate reductase: Fisuc_2986.
5. 2,3,4,5-Tetrahydrodipicolinate => LL-2,6-Diaminoheptanedioate. LL-2,6-Diaminoheptanedioate + 2-Oxoglutarate <=> 2,3,4,5-Tetrahydrodipicolinate + L-Glutamate + H2O (R07613, EC 2.6.1.83). Catalysed by LL-diaminopimelate aminotransferase: Fisuc_1814.
6. LL-2,6-Diaminoheptanedioate <=> meso-2,6-Diaminoheptanedioate (R02735, EC 5.1.1.7). Catalysed by diaminopimelate epimerase: Fisuc_1813.
7. meso-2,6-Diaminoheptanedioate => L-Lysine. meso-2,6-Diaminoheptanedioate <=> L-Lysine + CO2 (R00451, EC 4.1.1.20). Catalysed by diaminopimelate decarboxylase: Fisuc_1537.

## Reaction sequence 3
1. 5-Phospho-alpha-D-ribose 1-diphosphate => 1-(5-Phospho-D-ribosyl)-ATP. 1-(5-Phospho-D-ribosyl)-ATP + Diphosphate <=> ATP + 5-Phospho-alpha-D-ribose 1-diphosphate (R01071, EC 2.4.2.17). Catalysed by ATP phosphoribosyltransferase: Fisuc_1144.
2. 1-(5-Phospho-D-ribosyl)-ATP => Phosphoribosyl-AMP. 1-(5-Phospho-D-ribosyl)-ATP + H2O <=> Phosphoribosyl-AMP + Diphosphate (R04035, EC 3.6.1.31). Catalysed by phosphoribosyl-ATP pyrophosphohydrolase: Fisuc_1143.
3. Phosphoribosyl-AMP => 5-(5-Phospho-D-ribosylaminoformimino)-1-(5-phosphoribosyl)-imidazole-4-carboxamide. Phosphoribosyl-AMP + H2O <=> 5-(5-Phospho-D-ribosylaminoformimino)-1-(5-phosphoribosyl)-imidazole-4-carboxamide (R04037, EC 3.5.4.19). Catalysed by phosphoribosyl-AMP cyclohydrolase: Fisuc_3051.
4. 5-(5-Phospho-D-ribosylaminoformimino)-1-(5-phosphoribosyl)-imidazole-4-carboxamide <=> N-(5'-Phospho-D-1'-ribulosylformimino)-5-amino-1-(5''-phospho-D-ribosyl)-4-imidazolecarboxamide (R04640, EC 5.3.1.16). Catalysed by phosphoribosylformimino-5-aminoimidazole carboxamide ribotide isomerase: Fisuc_2241.
5. N-(5'-Phospho-D-1'-ribulosylformimino)-5-amino-1-(5''-phospho-D-ribosyl)-4-imidazolecarboxamide => D-erythro-1-(Imidazol-4-yl)glycerol 3-phosphate. N-(5'-Phospho-D-1'-ribulosylformimino)-5-amino-1-(5''-phospho-D-ribosyl)-4-imidazolecarboxamide + L-Glutamine <=> D-erythro-1-(Imidazol-4-yl)glycerol 3-phosphate + 1-(5'-Phosphoribosyl)-5-amino-4-imidazolecarboxamide + L-Glutamate (R04558, EC 4.3.2.10). Catalysed by imidazole glycerol-phosphate synthase subunit HisF: Fisuc_2275; imidazole glycerol-phosphate synthase subunit HisH: Fisuc_0632.
6. D-erythro-1-(Imidazol-4-yl)glycerol 3-phosphate => 3-(Imidazol-4-yl)-2-oxopropyl phosphate. D-erythro-1-(Imidazol-4-yl)glycerol 3-phosphate <=> 3-(Imidazol-4-yl)-2-oxopropyl phosphate + H2O (R03457, EC 4.2.1.19). Catalysed by imidazoleglycerol-phosphate dehydratase: Fisuc_2528.
7. 3-(Imidazol-4-yl)-2-oxopropyl phosphate => L-Histidinol phosphate. L-Histidinol phosphate + 2-Oxoglutarate <=> 3-(Imidazol-4-yl)-2-oxopropyl phosphate + L-Glutamate (R03243, EC 2.6.1.9). Catalysed by histidinol-phosphate aminotransferase: Fisuc_2279, Fisuc_2564.
8. L-Histidinol phosphate => L-Histidinol. L-Histidinol phosphate + H2O <=> L-Histidinol + Orthophosphate (R03013, EC 3.1.3.15). Catalysed by histidinol-phosphatase: Fisuc_2280.
9. L-Histidinol => L-Histidinal. L-Histidinol + NAD+ <=> L-Histidinal + NADH + H+ (R03012, EC 1.1.1.23). Catalysed by histidinol dehydrogenase: Fisuc_2758.
10. L-Histidinal => L-Histidine. L-Histidinal + H2O + NAD+ <=> L-Histidine + NADH + H+ (R01163, EC 1.1.1.23). Catalysed by histidinol dehydrogenase: Fisuc_2758.

## Reaction sequence 4
1. L-Aspartate => 4-Phospho-L-aspartate. Reaction R00480 (Fisuc_1374), as in step 1 of reaction sequence 2.
2. 4-Phospho-L-aspartate => L-Aspartate 4-semialdehyde. Reaction R02291 (Fisuc_2964), as in step 2 of reaction sequence 2.
3. L-Aspartate 4-semialdehyde => L-Homoserine. L-Homoserine + NAD+ <=> L-Aspartate 4-semialdehyde + NADH + H+ (R01773, EC 1.1.1.3). Catalysed by homoserine dehydrogenase: Fisuc_2253. Alternatively: L-Homoserine + NADP+ <=> L-Aspartate 4-semialdehyde + NADPH + H+ (R01775, EC 1.1.1.3). Catalysed by homoserine dehydrogenase: Fisuc_2253.
4. L-Homoserine => O-Phospho-L-homoserine. ATP + L-Homoserine <=> ADP + O-Phospho-L-homoserine (R01771, EC 2.7.1.39). Catalysed by phosphoserine / homoserine phosphotransferase: Fisuc_2349.
5. O-Phospho-L-homoserine => L-Threonine. O-Phospho-L-homoserine + H2O <=> L-Threonine + Orthophosphate (R01466, EC 4.2.3.1). Catalysed by threonine synthase: Fisuc_0721.

## Reaction sequence 5
1. L-Glutamate => N-Acetyl-L-glutamate. Acetyl-CoA + L-Glutamate <=> CoA + N-Acetyl-L-glutamate (R00259, EC 2.3.1.1). Catalysed by glutamate N-acetyltransferase / amino-acid N-acetyltransferase: Fisuc_0245; amino-acid N-acetyltransferase: Fisuc_1504.
2. N-Acetyl-L-glutamate => N-Acetyl-L-glutamate 5-phosphate. ATP + N-Acetyl-L-glutamate <=> ADP + N-Acetyl-L-glutamate 5-phosphate (R02649, EC 2.7.2.8). Catalysed by acetylglutamate kinase: Fisuc_2204.
3. N-Acetyl-L-glutamate 5-phosphate => N-Acetyl-L-glutamate 5-semialdehyde. N-Acetyl-L-glutamate 5-semialdehyde + Orthophosphate + NADP+ <=> N-Acetyl-L-glutamate 5-phosphate + NADPH + H+ (R03443, EC 1.2.1.38). Catalysed by N-acetyl-gamma-glutamyl-phosphate reductase: Fisuc_0339.
4. N-Acetyl-L-glutamate 5-semialdehyde => N-Acetylornithine. N-Acetylornithine + 2-Oxoglutarate <=> N-Acetyl-L-glutamate 5-semialdehyde + L-Glutamate (R02283, EC 2.6.1.11). Catalysed by acetylornithine/N-succinyldiaminopimelate aminotransferase: Fisuc_2205.
5. N-Acetylornithine => L-Ornithine. N-Acetylornithine + L-Glutamate <=> L-Ornithine + N-Acetyl-L-glutamate (R02282, EC 2.3.1.35). Catalysed by glutamate N-acetyltransferase / amino-acid N-acetyltransferase: Fisuc_0245.

## Reaction sequence 6
1. 3-Phospho-D-glycerate <=> 3-Phosphonooxypyruvate. 3-Phospho-D-glycerate + NAD+ <=> 3-Phosphonooxypyruvate + NADH + H+ (R01513, EC 1.1.1.95). Catalysed by D-3-phosphoglycerate dehydrogenase / 2-oxoglutarate reductase: Fisuc_2392, Fisuc_2660.
2. 3-Phosphonooxypyruvate <=> O-Phospho-L-serine. O-Phospho-L-serine + 2-Oxoglutarate <=> 3-Phosphonooxypyruvate + L-Glutamate (R04173, EC 2.6.1.52). Catalysed by phosphoserine aminotransferase: Fisuc_0581.
3. O-Phospho-L-serine => L-Serine. O-Phospho-L-serine + H2O <=> L-Serine + Orthophosphate (R00582, EC 3.1.3.3). Catalysed by phosphoserine / homoserine phosphotransferase: Fisuc_2349.

## Reaction sequence 7
1. Oxaloacetate + Acetyl-CoA => Citrate. Citrate + CoA <=> Acetyl-CoA + H2O + Oxaloacetate (R00351, EC 2.3.3.1). Catalysed by citrate synthase: Fisuc_0654.
2. Citrate => Isocitrate. Citrate <=> cis-Aconitate + H2O (R01325, EC 4.2.1.3). Catalysed by aconitate hydratase: Fisuc_0181. Then: Isocitrate <=> cis-Aconitate + H2O (R01900, EC 4.2.1.3). Catalysed by aconitate hydratase: Fisuc_0181. Alternatively: Citrate <=> Isocitrate (R01324, EC 4.2.1.3). Catalysed by aconitate hydratase: Fisuc_0181.
3. Isocitrate => 2-Oxoglutarate. Isocitrate + NADP+ <=> Oxalosuccinate + NADPH + H+ (R01899, EC 1.1.1.42). Catalysed by isocitrate dehydrogenase: Fisuc_0675. Then: Oxalosuccinate <=> 2-Oxoglutarate + CO2 (R00268, EC 1.1.1.42). Catalysed by isocitrate dehydrogenase: Fisuc_0675. Alternatively: Isocitrate + NADP+ <=> 2-Oxoglutarate + CO2 + NADPH + H+ (R00267, EC 1.1.1.42). Catalysed by isocitrate dehydrogenase: Fisuc_0675.

## Reaction sequence 8
1. L-Glutamate => L-Glutamyl 5-phosphate. ATP + L-Glutamate <=> ADP + L-Glutamyl 5-phosphate (R00239, EC 2.7.2.11). Catalysed by glutamate 5-kinase: Fisuc_0190.
2. L-Glutamyl 5-phosphate => L-Glutamate 5-semialdehyde. L-Glutamate 5-semialdehyde + Orthophosphate + NADP+ <=> L-Glutamyl 5-phosphate + NADPH + H+ (R03313, EC 1.2.1.41). Catalysed by glutamate-5-semialdehyde dehydrogenase: Fisuc_3050.
3. L-Glutamate 5-semialdehyde => (S)-1-Pyrroline-5-carboxylate. L-Glutamate 5-semialdehyde <=> (S)-1-Pyrroline-5-carboxylate + H2O (R03314). Non-enzymatic.
4. (S)-1-Pyrroline-5-carboxylate => L-Proline. L-Proline + NADP+ <=> (S)-1-Pyrroline-5-carboxylate + NADPH + H+ (R01251, EC 1.5.1.2). Catalysed by pyrroline-5-carboxylate reductase: Fisuc_2427.

## Reaction sequence 9
1. Carbamoyl phosphate + L-Ornithine => L-Citrulline. Carbamoyl phosphate + L-Ornithine <=> Orthophosphate + L-Citrulline (R01398, EC 2.1.3.3). Catalysed by ornithine carbamoyltransferase: Fisuc_0620.
2. L-Citrulline + L-Aspartate => N-(L-Arginino)succinate. ATP + L-Citrulline + L-Aspartate <=> AMP + Diphosphate + N-(L-Arginino)succinate (R01954, EC 6.3.4.5). Catalysed by argininosuccinate synthase: Fisuc_0636.
3. N-(L-Arginino)succinate => L-Arginine + Fumarate. N-(L-Arginino)succinate <=> Fumarate + L-Arginine (R01086, EC 4.3.2.1). Catalysed by argininosuccinate lyase: Fisuc_3017.

## Reaction sequence 10
1. L-Serine => O-Acetyl-L-serine. L-Serine + Acetyl-CoA <=> O-Acetyl-L-serine + CoA (R00586, EC 2.3.1.30). Catalysed by serine O-acetyltransferase: Fisuc_0173, Fisuc_0422.
2. O-Acetyl-L-serine + Hydrogen sulfide => L-Cysteine. O-Acetyl-L-serine + Hydrogen sulfide <=> L-Cysteine + Acetate (R00897, EC 2.5.1.47). Catalysed by cysteine synthase: Fisuc_0494, Fisuc_0623, Fisuc_1072, Fisuc_1080, Fisuc_1091, Fisuc_1095.

## Reaction sequence 11 (genes listed for only part of it)
1. L-Aspartate => 4-Phospho-L-aspartate. Reaction R00480 (Fisuc_1374), as in step 1 of reaction sequence 2.
2. 4-Phospho-L-aspartate => L-Aspartate 4-semialdehyde. Reaction R02291 (Fisuc_2964), as in step 2 of reaction sequence 2.
3. L-Aspartate 4-semialdehyde => L-Homoserine. Reaction R01773 (Fisuc_2253), as in step 3 of reaction sequence 4. Alternatively: Reaction R01775 (Fisuc_2253), as in step 3 of reaction sequence 4.
4. L-Homoserine => O-Succinyl-L-homoserine. Succinyl-CoA + L-Homoserine <=> CoA + O-Succinyl-L-homoserine (R01777, EC 2.3.1.46). Catalysed by homoserine O-acetyltransferase/O-succinyltransferase: Fisuc_3113.
5. O-Succinyl-L-homoserine => L-Cystathionine. Reaction R03260. No gene is listed for this step.
6. From the product of step 3: L-Homoserine => O-Phospho-L-homoserine. Reaction R01771 (Fisuc_2349), as in step 4 of reaction sequence 4.
7. O-Phospho-L-homoserine => L-Cystathionine. Reaction R13363. No gene is listed for this step.
8. L-Cystathionine => L-Homocysteine. L-Cystathionine + H2O <=> L-Homocysteine + Ammonia + Pyruvate (R01286, EC 4.4.1.13). Catalysed by cysteine-S-conjugate beta-lyase: Fisuc_1079; cysteine-S-conjugate beta-lyase: Fisuc_1098.
9. L-Homocysteine => L-Methionine. 5-Methyltetrahydrofolate + L-Homocysteine <=> Tetrahydrofolate + L-Methionine (R00946, EC 2.1.1.13). Catalysed by 5-methyltetrahydrofolate--homocysteine methyltransferase: Fisuc_1165. Alternatively: 5-Methyltetrahydropteroyltri-L-glutamate + L-Homocysteine <=> Tetrahydropteroyltri-L-glutamate + L-Methionine (R04405, EC 2.1.1.14). Catalysed by 5-methyltetrahydropteroyltriglutamate--homocysteine methyltransferase: Fisuc_1351.

## Reaction sequence 12 (genes listed for only part of it)
1. Phosphoenolpyruvate + D-Erythrose 4-phosphate => 2-Dehydro-3-deoxy-D-arabino-heptonate 7-phosphate. Reaction R01826. No gene is listed for this step.
2. 2-Dehydro-3-deoxy-D-arabino-heptonate 7-phosphate => 3-Dehydroquinate. 2-Dehydro-3-deoxy-D-arabino-heptonate 7-phosphate <=> 3-Dehydroquinate + Orthophosphate (R03083, EC 4.2.3.4). Catalysed by shikimate kinase / 3-dehydroquinate synthase: Fisuc_2244.
3. 3-Dehydroquinate => 3-Dehydroshikimate. 3-Dehydroquinate <=> 3-Dehydroshikimate + H2O (R03084, EC 4.2.1.10). Catalysed by 3-dehydroquinate dehydratase I: Fisuc_1573.
4. 3-Dehydroshikimate => Shikimate. Reaction R02413. No gene is listed for this step.
5. Shikimate => Shikimate 3-phosphate. ATP + Shikimate <=> ADP + Shikimate 3-phosphate (R02412, EC 2.7.1.71). Catalysed by shikimate kinase / 3-dehydroquinate synthase: Fisuc_2244.
6. Shikimate 3-phosphate => 5-O-(1-Carboxyvinyl)-3-phosphoshikimate. Phosphoenolpyruvate + Shikimate 3-phosphate <=> Orthophosphate + 5-O-(1-Carboxyvinyl)-3-phosphoshikimate (R03460, EC 2.5.1.19). Catalysed by 3-phosphoshikimate 1-carboxyvinyltransferase: Fisuc_1620.
7. 5-O-(1-Carboxyvinyl)-3-phosphoshikimate => Chorismate. 5-O-(1-Carboxyvinyl)-3-phosphoshikimate <=> Chorismate + Orthophosphate (R01714, EC 4.2.3.5). Catalysed by chorismate synthase: Fisuc_1484.

## Reaction sequence 13 (genes listed for only part of it)
1. Glycerone phosphate <=> D-Glyceraldehyde 3-phosphate. D-Glyceraldehyde 3-phosphate <=> Glycerone phosphate (R01015, EC 5.3.1.1). Catalysed by triosephosphate isomerase (TIM): Fisuc_2368.
2. D-Glyceraldehyde 3-phosphate <=> 3-Phospho-D-glyceroyl phosphate. D-Glyceraldehyde 3-phosphate + Orthophosphate + NAD+ <=> 3-Phospho-D-glyceroyl phosphate + NADH + H+ (R01061, EC 1.2.1.12). Catalysed by glyceraldehyde 3-phosphate dehydrogenase (phosphorylating): Fisuc_0102.
3. 3-Phospho-D-glyceroyl phosphate <=> 3-Phospho-D-glycerate. ATP + 3-Phospho-D-glycerate <=> ADP + 3-Phospho-D-glyceroyl phosphate (R01512, EC 2.7.2.3). Catalysed by phosphoglycerate kinase: Fisuc_0381.
4. 3-Phospho-D-glycerate <=> 2-Phospho-D-glycerate. 2-Phospho-D-glycerate <=> 3-Phospho-D-glycerate (R01518, EC 5.4.2.12). Catalysed by 2,3-bisphosphoglycerate-independent phosphoglycerate mutase: Fisuc_0768.
5. 2-Phospho-D-glycerate <=> Phosphoenolpyruvate. 2-Phospho-D-glycerate <=> Phosphoenolpyruvate + H2O (R00658, EC 4.2.1.11). Catalysed by enolase 1/2/3: Fisuc_1261.
6. Phosphoenolpyruvate => Pyruvate. Reaction R00200. No gene is listed for this step.

## Reaction sequence 14 (genes listed for only part of it)
1. Chorismate => Anthranilate. Chorismate + Ammonia <=> Anthranilate + Pyruvate + H2O (R00985, EC 4.1.3.27). Catalysed by anthranilate synthase component I: Fisuc_0137; anthranilate synthase/phosphoribosyltransferase: Fisuc_0138. Alternatively: Chorismate + L-Glutamine <=> Anthranilate + Pyruvate + L-Glutamate (R00986, EC 4.1.3.27). Catalysed by anthranilate synthase component I: Fisuc_0137; anthranilate synthase/phosphoribosyltransferase: Fisuc_0138.
2. Anthranilate => N-(5-Phospho-D-ribosyl)anthranilate. N-(5-Phospho-D-ribosyl)anthranilate + Diphosphate <=> Anthranilate + 5-Phospho-alpha-D-ribose 1-diphosphate (R01073, EC 2.4.2.18). Catalysed by anthranilate synthase/phosphoribosyltransferase: Fisuc_0138.
3. N-(5-Phospho-D-ribosyl)anthranilate => 1-(2-Carboxyphenylamino)-1-deoxy-D-ribulose 5-phosphate. Reaction R03509. No gene is listed for this step.
4. 1-(2-Carboxyphenylamino)-1-deoxy-D-ribulose 5-phosphate => Indoleglycerol phosphate. Reaction R03508. No gene is listed for this step.
5. Indoleglycerol phosphate => L-Tryptophan. L-Serine + Indoleglycerol phosphate <=> L-Tryptophan + D-Glyceraldehyde 3-phosphate + H2O (R02722, EC 4.2.1.20). Catalysed by tryptophan synthase alpha chain: Fisuc_0180; tryptophan synthase beta chain: Fisuc_0179; tryptophan synthase beta chain: Fisuc_3045.

## Reaction sequence 15 (genes listed for only part of it)
1. D-Fructose 6-phosphate + D-Glyceraldehyde 3-phosphate <=> D-Erythrose 4-phosphate + D-Xylulose 5-phosphate (R01067, EC 2.2.1.1). Catalysed by transketolase: Fisuc_0400.
2. D-Erythrose 4-phosphate + D-Fructose 6-phosphate <=> Sedoheptulose 7-phosphate + D-Glyceraldehyde 3-phosphate. Reaction R08575. No gene is listed for this step.
3. Sedoheptulose 7-phosphate + D-Glyceraldehyde 3-phosphate <=> D-Ribose 5-phosphate + D-Xylulose 5-phosphate (R01641, EC 2.2.1.1). Catalysed by transketolase: Fisuc_0400.
4. D-Xylulose 5-phosphate <=> D-Ribulose 5-phosphate. D-Ribulose 5-phosphate <=> D-Xylulose 5-phosphate (R01529, EC 5.1.3.1). Catalysed by ribulose-phosphate 3-epimerase: Fisuc_1535.
5. D-Ribulose 5-phosphate <=> D-Ribose 5-phosphate. D-Ribose 5-phosphate <=> D-Ribulose 5-phosphate (R01056, EC 5.3.1.6). Catalysed by ribose 5-phosphate isomerase A: Fisuc_0024.

## Reaction sequence 16
1. Chorismate <=> Prephenate (R01715, EC 5.4.99.5). Catalysed by chorismate mutase: Fisuc_2558.
2. Prephenate => Phenylpyruvate. Prephenate <=> Phenylpyruvate + H2O + CO2 (R01373, EC 4.2.1.51). Catalysed by prephenate dehydratase: Fisuc_0626.
3. Phenylpyruvate => L-Phenylalanine. L-Phenylalanine + 2-Oxoglutarate <=> Phenylpyruvate + L-Glutamate (R00694, EC 2.6.1.1, 2.6.1.9). Catalysed by aspartate aminotransferase: Fisuc_0116; histidinol-phosphate aminotransferase: Fisuc_2279, Fisuc_2564.

## Reaction sequence 17
1. Chorismate => Prephenate. Reaction R01715 (Fisuc_2558), as in step 1 of reaction sequence 16.
2. Prephenate => 3-(4-Hydroxyphenyl)pyruvate. Prephenate + NAD+ <=> 3-(4-Hydroxyphenyl)pyruvate + CO2 + NADH + H+ (R01728, EC 1.3.1.12). Catalysed by prephenate dehydrogenase: Fisuc_2559.
3. 3-(4-Hydroxyphenyl)pyruvate => L-Tyrosine. L-Tyrosine + 2-Oxoglutarate <=> 3-(4-Hydroxyphenyl)pyruvate + L-Glutamate (R00734, EC 2.6.1.1, 2.6.1.9). Catalysed by aspartate aminotransferase: Fisuc_0116; histidinol-phosphate aminotransferase: Fisuc_2279, Fisuc_2564.

## Reaction sequence 18 (genes listed for only part of it)
1. Pyruvate => (R)-2-Methylmalate. Reaction R07399. No gene is listed for this step.
2. (R)-2-Methylmalate => 2-Methylmaleate. (R)-2-Methylmalate <=> 2-Methylmaleate + H2O (R03896, EC 4.2.1.35). Catalysed by 3-isopropylmalate/(R)-2-methylmalate dehydratase large subunit: Fisuc_0067; 3-isopropylmalate/(R)-2-methylmalate dehydratase small subunit: Fisuc_0068.
3. 2-Methylmaleate => D-erythro-3-Methylmalate. 2-Methylmaleate + H2O <=> D-erythro-3-Methylmalate (R03898, EC 4.2.1.35). Catalysed by 3-isopropylmalate/(R)-2-methylmalate dehydratase large subunit: Fisuc_0067; 3-isopropylmalate/(R)-2-methylmalate dehydratase small subunit: Fisuc_0068.
4. D-erythro-3-Methylmalate => 2-Oxobutanoate. 2-Oxobutanoate + CO2 + NADH + H+ <=> D-erythro-3-Methylmalate + NAD+ (R00994, EC 1.1.1.85). Catalysed by 3-isopropylmalate dehydrogenase: Fisuc_2644.

## Reaction sequence 19 (genes listed for only part of it)
1. D-Ribulose 5-phosphate + Formaldehyde <=> D-arabino-Hex-3-ulose 6-phosphate. Reaction R05338. No gene is listed for this step.
2. D-arabino-Hex-3-ulose 6-phosphate <=> D-Fructose 6-phosphate. Reaction R05339. No gene is listed for this step.
3. D-Fructose 6-phosphate <=> D-Fructose 1,6-bisphosphate. ATP + D-Fructose 6-phosphate <=> ADP + D-Fructose 1,6-bisphosphate (R00756, EC 2.7.1.11). Catalysed by 6-phosphofructokinase 1: Fisuc_1322.
4. D-Fructose 1,6-bisphosphate <=> D-Glyceraldehyde 3-phosphate. D-Fructose 1,6-bisphosphate <=> Glycerone phosphate + D-Glyceraldehyde 3-phosphate (R01068, EC 4.1.2.13). Catalysed by fructose-bisphosphate aldolase, class II: Fisuc_2891.

## Further reactions
  N-Succinyl-2-L-amino-6-oxoheptanedioate => N-Succinyl-LL-2,6-diaminoheptanedioate. N-Succinyl-LL-2,6-diaminoheptanedioate + 2-Oxoglutarate <=> N-Succinyl-2-L-amino-6-oxoheptanedioate + L-Glutamate (R04475, EC 2.6.1.17). Catalysed by acetylornithine/N-succinyldiaminopimelate aminotransferase: Fisuc_2205.
  L-2-Amino-6-oxoheptanedioate => meso-2,6-Diaminoheptanedioate. meso-2,6-Diaminoheptanedioate + NADP+ + H2O <=> L-2-Amino-6-oxoheptanedioate + Ammonia + NADPH + H+ (R02755, EC 1.4.1.16). Catalysed by diaminopimelate dehydrogenase: Fisuc_0002.
  L-Methionine => S-Adenosyl-L-methionine. Orthophosphate + Diphosphate + S-Adenosyl-L-methionine <=> ATP + L-Methionine + H2O (R00177, EC 2.5.1.6). Catalysed by S-adenosylmethionine synthetase: Fisuc_2786.
  L-Arogenate => L-Phenylalanine. L-Arogenate <=> L-Phenylalanine + H2O + CO2 (R00691, EC 4.2.1.51). Catalysed by prephenate dehydratase: Fisuc_0626.
  D-Ribose 5-phosphate => 5-Phospho-alpha-D-ribose 1-diphosphate. ATP + D-Ribose 5-phosphate <=> AMP + 5-Phospho-alpha-D-ribose 1-diphosphate (R01049, EC 2.7.6.1). Catalysed by ribose-phosphate pyrophosphokinase: Fisuc_1260.
  Pyruvate => Oxaloacetate. ATP + Pyruvate + HCO3- <=> ADP + Orthophosphate + Oxaloacetate (R00344, EC 6.4.1.1). Catalysed by pyruvate carboxylase subunit B: Fisuc_0845.
  3-Methyl-2-oxobutanoic acid => alpha-Isopropylmalate. alpha-Isopropylmalate + CoA <=> Acetyl-CoA + 3-Methyl-2-oxobutanoic acid + H2O (R01213, EC 2.3.3.13). Catalysed by 2-isopropylmalate synthase: Fisuc_2358, Fisuc_2757.
  alpha-Isopropylmalate => (2R,3S)-3-Isopropylmalate. (2R,3S)-3-Isopropylmalate <=> alpha-Isopropylmalate (R10170, EC 4.2.1.33). Catalysed by 3-isopropylmalate/(R)-2-methylmalate dehydratase large subunit: Fisuc_0067; 3-isopropylmalate/(R)-2-methylmalate dehydratase small subunit: Fisuc_0068.
  (2R,3S)-3-Isopropylmalate => 4-Methyl-2-oxopentanoate. (2R,3S)-3-Isopropylmalate + NAD+ <=> 4-Methyl-2-oxopentanoate + CO2 + NADH + H+ (R10052, EC 1.1.1.85). Catalysed by 3-isopropylmalate dehydrogenase: Fisuc_2644.
  L-Aspartate <=> Oxaloacetate. L-Aspartate + 2-Oxoglutarate <=> Oxaloacetate + L-Glutamate (R00355, EC 2.6.1.1). Catalysed by aspartate aminotransferase: Fisuc_0116.
  L-Glutamate => L-Glutamine. ATP + L-Glutamate + Ammonia <=> ADP + Orthophosphate + L-Glutamine (R00253, EC 6.3.1.2). Catalysed by glutamine synthetase: Fisuc_1120, Fisuc_1816.
  L-Glutamine => L-Glutamate. 2 L-Glutamate + NADP+ <=> L-Glutamine + 2-Oxoglutarate + NADPH + H+ (R00114, EC 1.4.1.13). Catalysed by glutamate synthase (NADPH) large chain: Fisuc_1817; glutamate synthase (NADPH) small chain: Fisuc_0898, Fisuc_1818.
  Glycine <=> L-Serine. 5,10-Methylenetetrahydrofolate + Glycine + H2O <=> Tetrahydrofolate + L-Serine (R00945, EC 2.1.2.1). Catalysed by glycine hydroxymethyltransferase: Fisuc_2482.
  2-Oxoglutarate <=> L-Glutamate. L-Alanine + 2-Oxoglutarate <=> Pyruvate + L-Glutamate (R00258, EC 2.6.1.2). Catalysed by alanine-synthesizing transaminase: Fisuc_2361.
  (S)-1-Pyrroline-5-carboxylate => L-Proline. L-Proline + NAD+ <=> (S)-1-Pyrroline-5-carboxylate + NADH + H+ (R01248, EC 1.5.1.2). Catalysed by pyrroline-5-carboxylate reductase: Fisuc_2427.
  O-Phospho-L-serine => L-Cysteine. O-Phospho-L-serine + Hydrogen sulfide <=> L-Cysteine + Orthophosphate (R07274, EC 2.5.1.47). Catalysed by cysteine synthase: Fisuc_0494, Fisuc_0623, Fisuc_1072, Fisuc_1080, Fisuc_1091, Fisuc_1095.
  L-Histidinol => L-Histidine. L-Histidinol + 2 NAD+ + H2O <=> L-Histidine + 2 NADH + 2 H+ (R01158, EC 1.1.1.23). Catalysed by histidinol dehydrogenase: Fisuc_2758.
  L-Leucine <=> 4-Methyl-2-oxopentanoate. L-Leucine + 2-Oxoglutarate <=> 4-Methyl-2-oxopentanoate + L-Glutamate (R01090, EC 2.6.1.42). Catalysed by branched-chain amino acid aminotransferase: Fisuc_0649.

The pathway described above: Biosynthesis of amino acids - Fibrobacter succinogenes
KEGG pathway fsu01230
Class: Pathway map

## Modules complete in this genome
  Lysine biosynthesis, DAP dehydrogenase pathway, aspartate => lysine (M00526)
  Lysine biosynthesis, DAP aminotransferase pathway, aspartate => lysine (M00527)
  Valine/isoleucine biosynthesis, pyruvate => valine / 2-oxobutanoate => isoleucine (M00019)
  Serine biosynthesis, glycerate-3P => serine (M00020)
  Cysteine biosynthesis, serine => cysteine (M00021)
  Histidine biosynthesis, PRPP => histidine (M00026)
  Ornithine biosynthesis, glutamate => ornithine (M00028)
  Citrate cycle, first carbon oxidation, oxaloacetate => 2-oxoglutarate (M00010)
  PRPP biosynthesis, ribose-5P => PRPP (M00005)
  Proline biosynthesis, glutamate => proline (M00015)
  Threonine biosynthesis, aspartate => homoserine => threonine (M00018)
  Leucine biosynthesis, 2-oxoisovalerate => 2-oxoisocaproate (M00432)
  Arginine biosynthesis, ornithine => arginine (M00844)
